Naphthalene degradation in Staphylococcus aureus M1015
Subsystem of AGORA2 Staphylococcus aureus M1015, a genome-scale metabolic model of Staphylococcus aureus M1015, version 2.01. It holds 3 reactions and 1 gene.

- 4-Hydroxymethylsalicylate + 2 H+ + NADH + O2 => 4-Hydroxymethylcatechol + CO2 + H2O + NAD+ in the cytosol. salicylate,NADH:oxygen oxidoreductase (EC 1.14.13.1), encoded by U55_RS15845.
- 2 H+ + m-Cresotic acid + NADH + O2 => 4-Methylcatechol + CO2 + H2O + NAD+ in the cytosol. salicylate,NADH:oxygen oxidoreductase (EC 1.14.13.1), encoded by U55_RS15845.
- 3-Methylsalicylate + 2 H+ + NADH + O2 => 3-Methylcatechol + CO2 + H2O + NAD+ in the cytosol. salicylate,NADH:oxygen oxidoreductase (EC 1.14.13.1), encoded by U55_RS15845.